2420309.3 (emmamglass/PATHGENN): Riboflavin metabolism
Organism: Streptococcus sp. FDAARGOS_521
10 reactions and 18 genes.
The model file names no subsystems; reactions are grouped by the subsystem or pathway that their identifiers have in BiGG, VMH, KEGG or MetaCyc, so a group may be only a fragment of its pathway.
The model names genes by KEGG entries, such as grc:GI584_04665. These are probably homologs, not this organism's own genes.

1. 5-amino-6-(5-phosphoribitylamino)uracil phosphatase, EC 3.1.3.-, 3.1.3.104
   5-Amino-6--5-phosphoribitylaminouracil + H2O → 4--1-D-Ribitylamino-5-aminouracil + Phosphate  (cytosol)
   Genes: grc:GI584_04665 or vig:BKP57_17365 or bso:BSNT_06749 or plen:EIM92_08715 or bmet:BMMGA3_09445 or pao:Pat9b_1043 or ppla:BBI15_06320 or sag:SAG0362 or eas:Entas_1330 or bae:BATR1942_15815

2. 5-amino-6-(D-ribitylamino)uracil butanedionetransferase, EC 2.5.1.78
   3-4-dihydroxy-2-butanone4-phosphate + 4--1-D-Ribitylamino-5-aminouracil → 6-7-Dimethyl-8--1-D-ribityllumazine + 2 H2O + Phosphate + H+  (cytosol)
   Genes: sag:SAG0749

3. 6,7-Dimethyl-8-(1-D-ribityl)lumazine:6,7-dimethyl-8-(1-D-ribityl), EC 2.5.1.9
   H+ + 2 6-7-Dimethyl-8--1-D-ribityllumazine → Riboflavin + 4--1-D-Ribitylamino-5-aminouracil  (cytosol)
   Genes: sag:SAG0747

4. ATP:riboflavin 5'-phosphotransferase, EC 2.7.1.26
   Riboflavin + ATP ⇌ FMN + ADP  (cytosol)
   Genes: sbr:SY1_23010 or sag:SAG0997 or clo:HMPREF0868_0253

5. ATP:FMN adenylyltransferase, EC 2.7.7.2
   ATP + FMN → FAD + PPi  (cytosol)
   Genes: sbr:SY1_23010 or sag:SAG0997 or clo:HMPREF0868_0253

6. Fmn Hydrolase, EC 3.1.3.-, 3.1.3.102, 3.1.3.2
   H2O + FMN → Phosphate + H+ + Riboflavin  (cytosol)
   Genes: pao:Pat9b_1043 or sag:SAG0635 or eas:Entas_1330

7. 3,4-Dihydroxy-2-butanone 4-phosphate synthase, EC 4.1.99.12
   D-Ribulose5-phosphate → Formate + H+ + 3-4-dihydroxy-2-butanone4-phosphate  (cytosol)
   Genes: sag:SAG0748

8. GTP 7,8-8,9-dihydrolase (diphosphate-forming), EC 3.5.4.25
   3 H2O + GTP → 2,5-Diamino-6-(5'-phosphoribosylamino)-4-pyrimidineone + PPi + Formate + 3 H+  (cytosol)
   Genes: sag:SAG0748

9. 2,5-Diamino-6-hydroxy-4-(5-phosphoribosylamino)-pyrimidine 2-aminohydrolase, EC 3.5.4.26
   H2O + H+ + 2,5-Diamino-6-(5'-phosphoribosylamino)-4-pyrimidineone → 5-Amino-6--5-phosphoribosylaminouracil + NH3  (cytosol)
   Genes: sag:SAG0746

10. 5-Amino-6-(5-Phosphoribitylamino)Uracil:Nadp+ 1'-Oxidoreductase, EC 1.1.1.193
   NADP + 5-Amino-6--5-phosphoribitylaminouracil ⇌ NADPH + H+ + 5-Amino-6--5-phosphoribosylaminouracil  (cytosol)
   Genes: sag:SAG0746

Genes: grc:GI584_04665, vig:BKP57_17365, bso:BSNT_06749, plen:EIM92_08715, bmet:BMMGA3_09445, pao:Pat9b_1043, ppla:BBI15_06320, sag:SAG0362, eas:Entas_1330, bae:BATR1942_15815, sbr:SY1_23010, sag:SAG0997, clo:HMPREF0868_0253, sag:SAG0635, sag:SAG0749, sag:SAG0748, sag:SAG0746, sag:SAG0747